pyruvate decarboxylation to acetyl CoA in an organism or community that the file does not name
Subsystem of GCA_003697165.2 (dienerlab/2026_strain_course), a genome-scale metabolic model of an organism or community that the file does not name. It holds 9 reactions and 19 genes.

- H+ + Pyruvate + TPP => CO2 + 2-Hydroxyethyl-ThPP in the cytosol. pyruvate:thiamin diphosphate acetaldehydetransferase (decarboxylating) (EC 2.2.1.6), encoded by (CP033092_2_1422 or CP033092_2_27 or CP033092_2_2991 or CP033092_2_3293 or CP033092_2_3692 or CP033092_2_4531) and CP033092_2_3691.
- Pyruvate + NAD + CoA => CO2 + NADH + Acetyl-CoA in the cytosol. pyruvate:NAD+ 2-oxidoreductase (CoA-acetylating) (EC 1.2.1.104), encoded by CP033092_2_3654.
- Acetyl-CoA + Dihydrolipoamide <=> CoA + S-Acetyldihydrolipoamide in the cytosol. acetyl-CoA:enzyme N6-(dihydrolipoyl)lysine S-acetyltransferase (EC 2.3.1.12), encoded by CP033092_2_3127 or CP033092_2_3653 or CP033092_2_4221.
- NAD + Glycine + Tetrahydrofolate => CO2 + NH3 + NADH + 5-10-Methylenetetrahydrofolate in the cytosol. glycine synthase (EC 1.4.1.27), encoded by CP033092_2_895.
- NAD + Dihydrolipoamide <=> H+ + NADH + Lipoamide in the cytosol. Dihydrolipoamide:NAD+ oxidoreductase (EC 1.8.1.4), encoded by CP033092_2_213 or CP033092_2_3484 or CP033092_2_3652 or CP033092_2_4220 or CP033092_2_4319.
- H+ + NAD + CoA + 2-Oxoadipate => CO2 + NADH + Glutaryl-CoA in the cytosol. 2-oxoadipate dehydrogenase complex (EC 1.2.4.2), encoded by CP033092_2_213 or CP033092_2_3127 or CP033092_2_3128 or CP033092_2_3484 or CP033092_2_3652 or CP033092_2_4220 or CP033092_2_4221 or CP033092_2_4222 or CP033092_2_4319.
- NAD + Dihydrolipolprotein <=> H+ + NADH + Lipoylprotein in the cytosol. dihydrolipoylprotein:NAD+ oxidoreductase (EC 1.8.1.4), encoded by CP033092_2_213 or CP033092_2_3484 or CP033092_2_3652 or CP033092_2_4220 or CP033092_2_4319.
- NAD + 2-Oxoglutarate + CoA => CO2 + NADH + Succinyl-CoA in the cytosol. 2-Oxoglutarate dehydrogenase complex (EC 1.2.4.2), encoded by CP033092_2_213 or CP033092_2_3127 or CP033092_2_3128 or CP033092_2_3484 or CP033092_2_3652 or CP033092_2_4220 or CP033092_2_4221 or CP033092_2_4222 or CP033092_2_4319.
- NAD + Dihydrolipoamide-E <=> H+ + NADH + Enzyme N6-(lipoyl)lysine in the cytosol. enzyme N6-(dihydrolipoyl)lysine:NAD+ oxidoreductase (EC 1.8.1.4), encoded by CP033092_2_213 or CP033092_2_3484 or CP033092_2_3652 or CP033092_2_4220 or CP033092_2_4319.

Genes: CP033092_2_1422, CP033092_2_27, CP033092_2_2991, CP033092_2_3293, CP033092_2_3692, CP033092_2_4531, CP033092_2_3691, CP033092_2_3654, CP033092_2_895, CP033092_2_213, CP033092_2_3484, CP033092_2_3652, CP033092_2_4220, CP033092_2_4319, CP033092_2_3127, CP033092_2_3128, CP033092_2_4221, CP033092_2_4222, CP033092_2_3653